1211813.139 (emmamglass/ProbioticsAndWomensHealth): Butanoate metabolism
Organism: Alistipes ihumii AP11
5 reactions and 5 genes.
The model file names no subsystems; reactions are grouped by the subsystem or pathway that their identifiers have in BiGG, VMH, KEGG or MetaCyc, so a group may be only a fragment of its pathway.
The model names genes by KEGG entries, such as gem:GM21_1110. These are probably homologs, not this organism's own genes.

1. Butanoyl-Coa:Phosphate Butanoyltransferase, EC 2.3.1.19
   Butyryl-CoA + Phosphate ⇌ Butanoylphosphate + CoA  (cytosol)
   Genes: gem:GM21_1110 or osp:Odosp_0640

2. Atp:Butanoate 1-Phosphotransferase, EC 2.7.2.7
   Butyrate + ATP ⇌ ADP + Butanoylphosphate  (cytosol)
   Genes: ald:GFH31_00740

3. (E)-Glutaconate CoA-transferase, EC 2.8.3.12
   (S)-2-Hydroxyglutarate + Acetyl-CoA ⇌ 2-Hydroxyglutaryl-CoA + Acetate  (cytosol)
   Genes: acou:A5CBH24_21700

4. rxn02527, EC 1.1.1.-
   Butanal + NADH + H+ ⇌ n-Butanol + NAD  (cytosol)
   Genes: bzg:C4H11_11295

5. ENZRXN-201-RXN, EC 1.1.1.-
   NADPH + H+ + Butanal ⇌ NADP + n-Butanol  (cytosol)
   Genes: bzg:C4H11_11295